One subsystem of KBase model GCF_000016425.1, a genome-scale metabolic model of Salinispora tropica CNB-440: 36 reactions and 26 genes.
The model file names no subsystems; reactions are grouped by the subsystem or pathway that their identifiers have in BiGG, VMH, KEGG or MetaCyc, so a group may be only a fragment of its pathway.

- 4 H+ + UroporphyrinogenI ⇌ 4 CO2 + CoproporphyrinogenI in the cytosol. Uroporphyrinogen I carboxy-lyase (EC 4.1.1.37), encoded by hemE. KEGG R04972.
- S-Adenosyl-L-methionine + Precorrin 2 ⇌ S-Adenosyl-homocysteine + H+ + Precorrin 3A in the cytosol. S-Adenosyl-L-methionine:precorrin-4 C20-methyltransferase (EC 2.1.1.130), encoded by cobI. KEGG R03948.
- S-Adenosyl-L-methionine + Cobalt-precorrin 4 ⇌ S-Adenosyl-homocysteine + H+ + Cobalt-precorrin 5 in the cytosol. cobalt-precorrin-4 methyltransferase (EC 2.1.1.133), encoded by cobM. KEGG R05810.
- S-Adenosyl-L-methionine + Precorrin 4 ⇌ S-Adenosyl-homocysteine + H+ + Precorrin 5 in the cytosol. S-adenosyl-L-methionine:precorrin-4 C11 methyltransferase (EC 2.1.1.133), encoded by cobM. KEGG R05181.
- S-Adenosyl-L-methionine + Precorrin 3B ⇌ S-Adenosyl-homocysteine + 2 H+ + Precorrin 4 in the cytosol. S-Adenosyl-L-methionine:precorrin-3B C17-methyltransferase (EC 2.1.1.131), encoded by cobJ. KEGG R05180.
- S-Adenosyl-L-methionine + Cobalt-precorrin 3 ⇌ S-Adenosyl-homocysteine + Cobalt-precorrin 4 in the cytosol. precorrin-3B C17-methyltransferase (EC 2.1.1.131), encoded by cobJ. KEGG R05809.
- 2 5-Aminolevulinate → 2 H2O + H+ + Porphobilinogen in the cytosol. 5-aminolevulinate hydro-lyase (adding 5-aminolevulinate and cyclizing; porphobilinogen-forming) (EC 4.2.1.24), encoded by hemB. KEGG R00036.
- H2O + 4 Porphobilinogen → 4 NH3 + Hydroxymethylbilane in the cytosol. porphobilinogen:(4-[2-carboxyethyl]-3-[carboxymethyl]pyrrol-2-yl)methyltransferase (hydrolysing) (EC 2.5.1.61, 4.3.1.8), encoded by hemC. KEGG R00084.
- Hydroxymethylbilane ⇌ H2O + UroporphyrinogenIII in the cytosol. Hydroxymethylbilane hydro-lyase(cyclizing) (EC 4.2.1.75), encoded by STROP_RS01805. KEGG R03165.
- 4 H+ + UroporphyrinogenIII ⇌ 4 CO2 + CoproporphyrinogenIII in the cytosol. Uroporphyrinogen-III carboxy-lyase (EC 4.1.1.37), encoded by hemE. KEGG R03197.
- O2 + 2 H+ + CoproporphyrinogenIII ⇌ 2 H2O + 2 CO2 + ProtoporphyrinogenIX in the cytosol. Coproporphyrinogen:oxygen oxidoreductase(decarboxylating) (EC 1.3.3.3), encoded by hemW. KEGG R03220.
- 3 O2 + 2 ProtoporphyrinogenIX ⇌ 6 H2O + 2 Protoporphyrin in the cytosol. Protoporphyrinogen-IX:oxygen oxidoreductase (EC 1.3.3.4), encoded by hemG and hemG. KEGG R03222.
- Protoporphyrin + Fe2+ ⇌ Heme + 2 H+ in the cytosol. protoheme ferro-lyase (protoporphyrin-forming) (EC 4.99.1.1), encoded by STROP_RS15140. KEGG R00310.
- H2O + Heme + Farnesyldiphosphate ⇌ PPi + H+ + hemeO in the cytosol. protoheme IX farnesyltransferase (EC 2.5.1.-), encoded by STROP_RS15460. KEGG R07411.
- H+ + L-Threonine phosphate → CO2 + (R)-1-Aminopropan-2-yl phosphate in the cytosol. L-threonine-O-3-phosphate carboxy-lyase (EC 4.1.1.81), encoded by cobC. KEGG R06530.
- ATP + (R)-1-Aminopropan-2-yl phosphate + Adenosylcobyric acid ⇌ ADP + Phosphate + H+ + Adenosyl cobinamide phosphate in the cytosol. adenosylcobyric acid:(R)-1-aminopropan-2-yl phosphate ligase (EC 6.3.1.10), encoded by STROP_RS17870. KEGG R06529.
- GTP + Adenosyl cobinamide phosphate → PPi + H+ + Adenosylcobinamide-GDP in the cytosol. Adenosyl cobinamide phosphate guanyltransferase (EC 2.7.7.62), no gene assigned. KEGG R05222.
- alpha-Ribazole + Adenosylcobinamide-GDP ⇌ H+ + GMP + Calomide in the cytosol. Adenosylcobalamin 5'-phosphate synthase (EC 2.7.8.26), encoded by STROP_RS16605. KEGG R05223.
- 5-Aminolevulinate ⇌ L-Glutamate1-semialdehyde in the cytosol. (S)-4-Amino-5-oxopentanoate 4,5-aminomutase (EC 5.4.3.8), encoded by hemL. KEGG R02272.
- NADPH + H+ + L-Glutamyl-tRNA-Glu ⇌ NADP + L-Glutamate1-semialdehyde + tRNA-Glu in the cytosol. L-glutamate-semialdehyde: NADP+ oxidoreductase(L-glutamyl-tRNA(Glu)-forming) (EC 1.2.1.70), encoded by STROP_RS01795. KEGG R04109.
- ATP + L-Glutamate + tRNA-Glu → PPi + AMP + H+ + L-Glutamyl-tRNA-Glu in the cytosol. L-Glutamate:tRNA(Glu) ligase (AMP-forming) (EC 6.1.1.17, 6.1.1.24), encoded by gltX. KEGG R05578.
- 2 H+ + Cobalt-precorrin 8 ⇌ Cobyrinate in the cytosol. precorrin-8X methylmutase (EC 5.4.1.2, 5.4.99.60), encoded by STROP_RS12675. KEGG R05814.
- FMNH2 + 2 Cob(II)yrinate diamide ⇌ FMN + 3 H+ + 2 Cob(I)yrinate diamide in the cytosol. cob(II)yrinic acid-a,c-diamide:FMN oxidoreductase (EC 1.16.8.1), encoded by bluB. KEGG R05218.
- ATP + H+ + Cob(I)yrinate diamide ⇌ Triphosphate + Adenosyl cobyrinate diamide in the cytosol. ATP:cob(I)yrinic acid-a,c-diamide Cobeta-adenosyltransferase (EC 2.5.1.17), encoded by cobO. KEGG R05220.
- ATP + H+ + Cobinamide ⇌ Triphosphate + Adenosyl cobinamide in the cytosol. ATP:cobinamide Cobeta-adenosyltransferase (EC 2.5.1.17), encoded by cobO. KEGG R07268.
- 1-Aminopropan-2-ol + Adenosylcobyric acid ⇌ H2O + Adenosyl cobinamide in the cytosol. adenosylcobinamide amidohydrolase (EC 3.5.1.90), encoded by STROP_RS21795. KEGG R05226.
- ATP + 1-Aminopropan-2-ol + Adenosylcobyric acid ⇌ ADP + Phosphate + H+ + Adenosyl cobinamide in the cytosol. adenosylcobyric acid:(R)-1-aminopropan-2-ol ligase (ADP-forming) (EC 6.3.1.10), encoded by STROP_RS17870. KEGG R07302.
- ATP + Adenosyl cobinamide → ADP + H+ + Adenosyl cobinamide phosphate in the cytosol. Adenosyl cobinamide kinase (EC 2.7.1.156), no gene assigned. KEGG R05221.
- 4 H2O + 4 ATP + 4 L-Glutamine + Adenosyl cobyrinate diamide ⇌ 4 ADP + 4 Phosphate + 4 L-Glutamate + 4 H+ + Adenosylcobyric acid in the cytosol. adenosylcobyric acid synthase (glutamine-hydrolysing) (EC 6.3.5.10), encoded by STROP_RS17865. KEGG R05225.
- O2 + 4 H+ + 4 Fe2+ ⇌ 2 H2O + 4 fe3 in the cytosol. Fe(II):oxygen oxidoreductase (EC 1.16.3.1), encoded by STROP_RS20120. KEGG R00078.
- Nicotinate ribonucleotide + Dimethylbenzimidazole ⇌ H+ + Niacin + alpha-Ribazole 5'-phosphate in the cytosol. Nicotinate-nucleotide:dimethylbenzimidazole phospho-D-ribosyltransferase (EC 2.4.2.21), encoded by cobT and cobU. KEGG R04148.
- H2O + alpha-Ribazole 5'-phosphate → Phosphate + alpha-Ribazole in the cytosol. alpha-ribazole 5-phosphate phosphatase (EC 3.1.3.73), no gene assigned. KEGG R04594.
- 3 H+ + Precorrin 8 ⇌ Hydrogenobyrinate in the cytosol. Precorrin 8X 11,12-methylmutase (EC 5.4.1.2, 5.4.99.61), encoded by STROP_RS12675. KEGG R05177.
- NAD + Precorrin 2 → NADH + 2 H+ + Sirohydrochlorin in the cytosol. S-Adenosyl-L-methionine:uroporphyrin-III C-methyltransferase (EC 1.3.1.76), no gene assigned. KEGG R03947.
- Co2+ + Sirohydrochlorin ⇌ 2 H+ + Cobalt-precorrin 2 in the cytosol. sirohydrochlorin cobalt-lyase (EC 4.99.1.3), encoded by cobA. KEGG R05807.
- Sirohydrochlorin + Fe2+ → 2 H+ + Siroheme in the cytosol. S-Adenosyl-L-methionine:uroporphyrin-III C-methyltransferase (EC 4.99.1.4), no gene assigned. KEGG R02864.

Genes: hemE, cobM, STROP_RS17870, cobI, hemC, STROP_RS01805, cobO, gltX, hemB, cobC, hemL, STROP_RS17865, STROP_RS12675, STROP_RS15460, cobA, bluB, hemW, STROP_RS16605, hemG, cobJ, STROP_RS21795, STROP_RS20120, cobT, cobU, STROP_RS01795, STROP_RS15140

Subsystem: Porphyrin and chlorophyll metabolism